One subsystem of Eggerthella lenta DSM 11767 (maitevs/proyecto_redes), a genome-scale metabolic model of Eggerthella lenta: 3 reactions and 208 genes.
The model file names no subsystems; reactions are grouped by the subsystem or pathway that their identifiers have in BiGG, VMH, KEGG or MetaCyc, so a group may be only a fragment of its pathway.

1. DNA replication
   → DNA replication  (cytosol)
   Genes: (Eggerthella_lenta_DSM11767_CDS_16_CDS or Eggerthella_lenta_DSM11767_CDS_16) and (Eggerthella_lenta_DSM11767_CDS_2154 or Eggerthella_lenta_DSM11767_CDS_2154_CDS) and (Eggerthella_lenta_DSM11767_CDS_3118_CDS or Eggerthella_lenta_DSM11767_CDS_3118) and (Eggerthella_lenta_DSM11767_CDS_335_CDS or Eggerthella_lenta_DSM11767_CDS_335) and (Eggerthella_lenta_DSM11767_CDS_3358 or Eggerthella_lenta_DSM11767_CDS_3358_CDS) and unknown genes and (Eggerthella_lenta_DSM11767_CDS_2006 or Eggerthella_lenta_DSM11767_CDS_2006_CDS) and (Eggerthella_lenta_DSM11767_CDS_331 or Eggerthella_lenta_DSM11767_CDS_331_CDS) and (Eggerthella_lenta_DSM11767_CDS_2014_CDS or Eggerthella_lenta_DSM11767_CDS_2014) and (Eggerthella_lenta_DSM11767_CDS_17_CDS or Eggerthella_lenta_DSM11767_CDS_17) and (Eggerthella_lenta_DSM11767_CDS_3179 or Eggerthella_lenta_DSM11767_CDS_3179_CDS) and unknown gene and (Eggerthella_lenta_DSM11767_CDS_336_CDS or Eggerthella_lenta_DSM11767_CDS_336) and (Eggerthella_lenta_DSM11767_CDS_318 or Eggerthella_lenta_DSM11767_CDS_2829 or Eggerthella_lenta_DSM11767_CDS_1978_CDS or Eggerthella_lenta_DSM11767_CDS_1978 or Eggerthella_lenta_DSM11767_CDS_2829_CDS or Eggerthella_lenta_DSM11767_CDS_318_CDS) and (Eggerthella_lenta_DSM11767_CDS_332_CDS or Eggerthella_lenta_DSM11767_CDS_332) and (Eggerthella_lenta_DSM11767_CDS_533 or Eggerthella_lenta_DSM11767_CDS_2789_CDS or Eggerthella_lenta_DSM11767_CDS_2789 or Eggerthella_lenta_DSM11767_CDS_533_CDS) and unknown gene and (Eggerthella_lenta_DSM11767_CDS_3074_CDS or Eggerthella_lenta_DSM11767_CDS_3074) and (Eggerthella_lenta_DSM11767_CDS_1374_CDS or Eggerthella_lenta_DSM11767_CDS_1374) and unknown gene and (Eggerthella_lenta_DSM11767_CDS_58_CDS or Eggerthella_lenta_DSM11767_CDS_58) and (Eggerthella_lenta_DSM11767_CDS_586 or Eggerthella_lenta_DSM11767_CDS_586_CDS or Eggerthella_lenta_DSM11767_CDS_1423_CDS or Eggerthella_lenta_DSM11767_CDS_1423)

2. Protein biosynthesis
   → Protein biosynthesis  (cytosol)
   Genes: (Eggerthella_lenta_DSM11767_CDS_2729_CDS or Eggerthella_lenta_DSM11767_CDS_2729) and (Eggerthella_lenta_DSM11767_CDS_2153 or Eggerthella_lenta_DSM11767_CDS_2153_CDS) and (Eggerthella_lenta_DSM11767_CDS_1298_CDS or Eggerthella_lenta_DSM11767_CDS_1298) and (Eggerthella_lenta_DSM11767_CDS_317 or Eggerthella_lenta_DSM11767_CDS_317_CDS) and (Eggerthella_lenta_DSM11767_CDS_600 or Eggerthella_lenta_DSM11767_CDS_600_CDS) and (Eggerthella_lenta_DSM11767_CDS_3440 or Eggerthella_lenta_DSM11767_CDS_3440_CDS) and (Eggerthella_lenta_DSM11767_CDS_1294_CDS or Eggerthella_lenta_DSM11767_CDS_1294) and (Eggerthella_lenta_DSM11767_CDS_316_CDS or Eggerthella_lenta_DSM11767_CDS_316) and (Eggerthella_lenta_DSM11767_CDS_1107 or Eggerthella_lenta_DSM11767_CDS_1107_CDS) and (Eggerthella_lenta_DSM11767_CDS_3439 or Eggerthella_lenta_DSM11767_CDS_3439_CDS) and (Eggerthella_lenta_DSM11767_CDS_1287_CDS or Eggerthella_lenta_DSM11767_CDS_1287) and (Eggerthella_lenta_DSM11767_CDS_1293_CDS or Eggerthella_lenta_DSM11767_CDS_1293) and (Eggerthella_lenta_DSM11767_CDS_2083_CDS or Eggerthella_lenta_DSM11767_CDS_2083) and (Eggerthella_lenta_DSM11767_CDS_97_CDS or Eggerthella_lenta_DSM11767_CDS_97) and unknown gene and (Eggerthella_lenta_DSM11767_CDS_3273_CDS or Eggerthella_lenta_DSM11767_CDS_3273) and (Eggerthella_lenta_DSM11767_CDS_852_CDS or Eggerthella_lenta_DSM11767_CDS_852) and (Eggerthella_lenta_DSM11767_CDS_1108 or Eggerthella_lenta_DSM11767_CDS_1108_CDS) and (Eggerthella_lenta_DSM11767_CDS_77_CDS or Eggerthella_lenta_DSM11767_CDS_77) and (Eggerthella_lenta_DSM11767_CDS_1256 or Eggerthella_lenta_DSM11767_CDS_1256_CDS) and (Eggerthella_lenta_DSM11767_CDS_3182 or Eggerthella_lenta_DSM11767_CDS_3182_CDS) and (Eggerthella_lenta_DSM11767_CDS_40 or Eggerthella_lenta_DSM11767_CDS_40_CDS) and (Eggerthella_lenta_DSM11767_CDS_1252_CDS or Eggerthella_lenta_DSM11767_CDS_1252) and (Eggerthella_lenta_DSM11767_CDS_601 or Eggerthella_lenta_DSM11767_CDS_601_CDS) and (Eggerthella_lenta_DSM11767_CDS_1877 or Eggerthella_lenta_DSM11767_CDS_1877_CDS) and (Eggerthella_lenta_DSM11767_CDS_596_CDS or Eggerthella_lenta_DSM11767_CDS_596) and (Eggerthella_lenta_DSM11767_CDS_853_CDS or Eggerthella_lenta_DSM11767_CDS_853) and (Eggerthella_lenta_DSM11767_CDS_1302_CDS or Eggerthella_lenta_DSM11767_CDS_1302) and (Eggerthella_lenta_DSM11767_CDS_339_CDS or Eggerthella_lenta_DSM11767_CDS_339) and (Eggerthella_lenta_DSM11767_CDS_71 or Eggerthella_lenta_DSM11767_CDS_71_CDS) and (Eggerthella_lenta_DSM11767_CDS_964 or Eggerthella_lenta_DSM11767_CDS_964_CDS) and (Eggerthella_lenta_DSM11767_CDS_1289 or Eggerthella_lenta_DSM11767_CDS_1289_CDS) and (Eggerthella_lenta_DSM11767_CDS_1370_CDS or Eggerthella_lenta_DSM11767_CDS_1370) and (Eggerthella_lenta_DSM11767_CDS_3187 or Eggerthella_lenta_DSM11767_CDS_3187_CDS) and (Eggerthella_lenta_DSM11767_CDS_602_CDS or Eggerthella_lenta_DSM11767_CDS_602) and (Eggerthella_lenta_DSM11767_CDS_1291 or Eggerthella_lenta_DSM11767_CDS_1291_CDS) and (Eggerthella_lenta_DSM11767_CDS_1879_CDS or Eggerthella_lenta_DSM11767_CDS_1879) and (Eggerthella_lenta_DSM11767_CDS_1881_CDS or Eggerthella_lenta_DSM11767_CDS_1881) and (Eggerthella_lenta_DSM11767_CDS_3055 or Eggerthella_lenta_DSM11767_CDS_3055_CDS) and (Eggerthella_lenta_DSM11767_CDS_599 or Eggerthella_lenta_DSM11767_CDS_599_CDS) and (Eggerthella_lenta_DSM11767_CDS_1292 or Eggerthella_lenta_DSM11767_CDS_1292_CDS) and (Eggerthella_lenta_DSM11767_CDS_3048_CDS or Eggerthella_lenta_DSM11767_CDS_3048) and (Eggerthella_lenta_DSM11767_CDS_2126_CDS or Eggerthella_lenta_DSM11767_CDS_2126) and (Eggerthella_lenta_DSM11767_CDS_2970_CDS or Eggerthella_lenta_DSM11767_CDS_2970) and (Eggerthella_lenta_DSM11767_CDS_2245 or Eggerthella_lenta_DSM11767_CDS_2245_CDS) and unknown gene and (Eggerthella_lenta_DSM11767_CDS_1_CDS or Eggerthella_lenta_DSM11767_CDS_1) and (Eggerthella_lenta_DSM11767_CDS_1505 or Eggerthella_lenta_DSM11767_CDS_1505_CDS) and (Eggerthella_lenta_DSM11767_CDS_2050 or Eggerthella_lenta_DSM11767_CDS_2050_CDS) and (Eggerthella_lenta_DSM11767_CDS_319 or Eggerthella_lenta_DSM11767_CDS_319_CDS) and (Eggerthella_lenta_DSM11767_CDS_597_CDS or Eggerthella_lenta_DSM11767_CDS_597) and (Eggerthella_lenta_DSM11767_CDS_2518_CDS or Eggerthella_lenta_DSM11767_CDS_2518) and (Eggerthella_lenta_DSM11767_CDS_1880 or Eggerthella_lenta_DSM11767_CDS_1880_CDS) and (Eggerthella_lenta_DSM11767_CDS_1297 or Eggerthella_lenta_DSM11767_CDS_1297_CDS) and (Eggerthella_lenta_DSM11767_CDS_78_CDS or Eggerthella_lenta_DSM11767_CDS_78) and (Eggerthella_lenta_DSM11767_CDS_54_CDS or Eggerthella_lenta_DSM11767_CDS_54) and (Eggerthella_lenta_DSM11767_CDS_1288 or Eggerthella_lenta_DSM11767_CDS_1288_CDS) and unknown gene and (Eggerthella_lenta_DSM11767_CDS_2690 or Eggerthella_lenta_DSM11767_CDS_2690_CDS) and (Eggerthella_lenta_DSM11767_CDS_2035 or Eggerthella_lenta_DSM11767_CDS_2035_CDS) and (Eggerthella_lenta_DSM11767_CDS_1296 or Eggerthella_lenta_DSM11767_CDS_1296_CDS) and (Eggerthella_lenta_DSM11767_CDS_1295_CDS or Eggerthella_lenta_DSM11767_CDS_1295) and (Eggerthella_lenta_DSM11767_CDS_2375_CDS or Eggerthella_lenta_DSM11767_CDS_2375) and (Eggerthella_lenta_DSM11767_CDS_1035 or Eggerthella_lenta_DSM11767_CDS_1035_CDS) and (Eggerthella_lenta_DSM11767_CDS_1882 or Eggerthella_lenta_DSM11767_CDS_1882_CDS) and (Eggerthella_lenta_DSM11767_CDS_965 or Eggerthella_lenta_DSM11767_CDS_965_CDS) and (Eggerthella_lenta_DSM11767_CDS_2710_CDS or Eggerthella_lenta_DSM11767_CDS_2710) and (Eggerthella_lenta_DSM11767_CDS_2971 or Eggerthella_lenta_DSM11767_CDS_2971_CDS) and (Eggerthella_lenta_DSM11767_CDS_820 or Eggerthella_lenta_DSM11767_CDS_820_CDS) and (Eggerthella_lenta_DSM11767_CDS_1301_CDS or Eggerthella_lenta_DSM11767_CDS_1301) and (Eggerthella_lenta_DSM11767_CDS_1737_CDS or Eggerthella_lenta_DSM11767_CDS_1737) and (Eggerthella_lenta_DSM11767_CDS_1299_CDS or Eggerthella_lenta_DSM11767_CDS_1299) and (Eggerthella_lenta_DSM11767_CDS_216_CDS or Eggerthella_lenta_DSM11767_CDS_216) and (Eggerthella_lenta_DSM11767_CDS_1300_CDS or Eggerthella_lenta_DSM11767_CDS_1300) and (Eggerthella_lenta_DSM11767_CDS_821 or Eggerthella_lenta_DSM11767_CDS_821_CDS) and (Eggerthella_lenta_DSM11767_CDS_1303 or Eggerthella_lenta_DSM11767_CDS_1303_CDS) and (Eggerthella_lenta_DSM11767_CDS_1290_CDS or Eggerthella_lenta_DSM11767_CDS_1290)

3. RNA transcription
   → RNA transcription  (cytosol)
   Genes: unknown gene and (Eggerthella_lenta_DSM11767_CDS_1176 or Eggerthella_lenta_DSM11767_CDS_1176_CDS) and unknown genes and (Eggerthella_lenta_DSM11767_CDS_3354 or Eggerthella_lenta_DSM11767_CDS_3354_CDS) and unknown gene and (Eggerthella_lenta_DSM11767_CDS_2587_CDS or Eggerthella_lenta_DSM11767_CDS_2587) and (Eggerthella_lenta_DSM11767_CDS_2586_CDS or Eggerthella_lenta_DSM11767_CDS_2586) and (Eggerthella_lenta_DSM11767_CDS_74 or Eggerthella_lenta_DSM11767_CDS_74_CDS) and unknown gene and (Eggerthella_lenta_DSM11767_CDS_57_CDS or Eggerthella_lenta_DSM11767_CDS_57) and (Eggerthella_lenta_DSM11767_CDS_1878 or Eggerthella_lenta_DSM11767_CDS_1878_CDS) and (Eggerthella_lenta_DSM11767_CDS_1451_CDS or Eggerthella_lenta_DSM11767_CDS_1451)

Subsystem: Exchange/demand reaction